bin25.mdl (vicru93/Community-scale-metabolic-modelling-in-AD): Pyruvate metabolism
Organism: an organism or community that the file does not name
5 reactions and 8 genes.
The model file names no subsystems; reactions are grouped by the subsystem or pathway that their identifiers have in BiGG, VMH, KEGG or MetaCyc, so a group may be only a fragment of its pathway.

reaction | equation | compartment | EC | gene rule | PMID
rxn00162_c0: oxaloacetate carboxy-lyase (pyruvate-forming) | Oxaloacetate + H+ -> CO2 + Pyruvate | cytosol | 1.1.1.38, 4.1.1.3, 4.1.1.112, 1.1.1.40 | bin25_SPAdes_re-assembly_contigs.fa_assembly.RAST.CDS.2063 | -
rxn00157_c0: Acetyl-CoA:formate C-acetyltransferase | CoA + Pyruvate -> Acetyl-CoA + Formate | cytosol | 2.3.1.54 | bin25_SPAdes_re-assembly_contigs.fa_assembly.RAST.CDS.1457_mRNA and bin25_SPAdes_re-assembly_contigs.fa_assembly.RAST.CDS.1179_mRNA and bin25_SPAdes_re-assembly_contigs.fa_assembly.RAST.CDS.1179 and bin25_SPAdes_re-assembly_contigs.fa_assembly.RAST.CDS.1457 | -
rxn00227_c0: Acetyl phosphate phosphohydrolase | H2O + Acetylphosphate -> Phosphate + Acetate + H+ | cytosol | 3.6.1.7 | bin25_SPAdes_re-assembly_contigs.fa_assembly.RAST.CDS.1891 | -
rxn00935_c0: (S)-Malate:(acceptor) oxidoreductase | Oxaloacetate + FADH2 -> FAD + H+ + L-Malate | cytosol | 1.1.5.4 | - | -
rxn00161_c0: (S)-Malate:NADP+ oxidoreductase(oxaloacetate-decarboxylating) | NADP + L-Malate -> NADPH + CO2 + Pyruvate | cytosol | 1.1.1.40 | bin25_SPAdes_re-assembly_contigs.fa_assembly.RAST.CDS.2403 and bin25_SPAdes_re-assembly_contigs.fa_assembly.RAST.CDS.2403_mRNA | -